A KEGG organism pathway
Organism: Spiroplasma sp. TU-14 (Prokaryotes > Bacteria > Mycoplasmatota > Spiroplasma)
The steps and any description are KEGG's general ones. This genome's genes are matched to them by orthology.

[Reactions]
- Glutathione => Cys-Gly + L-Glutamate. Glutathione + H2O <=> Cys-Gly + L-Glutamate (R00494, EC 3.4.19.13). Catalysed by gamma-glutamyltranspeptidase / glutathione hydrolase / leukotriene-C4 hydrolase: STU14_v1c07530.
- Cys-Gly => Glycine + L-Cysteine. Cys-Gly + H2O <=> L-Cysteine + Glycine (R00899, EC 3.4.11.1). Catalysed by leucyl aminopeptidase: pepA (STU14_v1c09270).
- Glutathione + L-Amino acid => (5-L-Glutamyl)-L-amino acid + Cys-Gly. Glutathione + L-Amino acid <=> Cys-Gly + (5-L-Glutamyl)-L-amino acid (R01262, EC 2.3.2.2). Catalysed by gamma-glutamyltranspeptidase / glutathione hydrolase / leukotriene-C4 hydrolase: STU14_v1c07530.
- R-S-Glutathione => R-S-Cysteinylglycine + L-Glutamate. R-S-Glutathione + H2O <=> R-S-Cysteinylglycine + L-Glutamate (R03916, EC 2.3.2.2). Catalysed by gamma-glutamyltranspeptidase / glutathione hydrolase / leukotriene-C4 hydrolase: STU14_v1c07530.
- R-S-Cysteinylglycine => S-Substituted L-cysteine + Glycine. R-S-Cysteinylglycine + H2O <=> S-Substituted L-cysteine + Glycine (R04951, EC 3.4.11.1). Catalysed by leucyl aminopeptidase: pepA.

This pathway is Glutathione metabolism - Spiroplasma sp. TU-14.
KEGG pathway spit00480
Class: Metabolism > Metabolism of other amino acids
